Lactobacillus rhamnosus LRHMDP3 (Tjmoutinho/Lactobacillus): Tryptophan metabolism
Organism: Lacticaseibacillus rhamnosus LRHMDP3
4 reactions and 3 genes.
The model file names no subsystems; reactions are grouped by the subsystem or pathway that their identifiers have in BiGG, VMH, KEGG or MetaCyc, so a group may be only a fragment of its pathway.

reaction | equation | compartment | EC | gene rule | PMID
rxn03366_c: rxn03366 | H2O + NADP + 5-(2'-Formylethyl)-4,6-dihydroxypicolinate <-> NADPH + 2 H+ + 5-(2'-Carboxyethyl)-4,6-dihydroxypicolinate | cytosol | 1.2.1.- | 1203259_._4_._peg_._699 | -
rxn03365_c: rxn03365 | H2O + NAD + 5-(2'-Formylethyl)-4,6-dihydroxypicolinate <-> NADH + 2 H+ + 5-(2'-Carboxyethyl)-4,6-dihydroxypicolinate | cytosol | 1.2.1.- | 1203259_._4_._peg_._699 | -
rxn01418_c: 2-oxoadipate dehydrogenase complex | NAD + CoA + H+ + 2-Oxoadipate <-> NADH + CO2 + Glutaryl-CoA | cytosol | 1.2.4.2, 1.8.1.4, 2.3.1.61 | 1203259_._4_._peg_._1050 | -
rxn02222_c: Indole-3-acetamide amidohydrolase | H2O + Indole-3-acetamide -> NH3 + Indoleacetate | cytosol | 3.5.1.4 | 1203259_._4_._peg_._563 | -

Genes: 1203259_._4_._peg_._699, 1203259_._4_._peg_._1050, 1203259_._4_._peg_._563